Bordetella_SEED_model (YongNie-PKU/GSMM-models): Lysine biosynthesis
Organism: an organism or community that the file does not name
8 reactions and 7 genes.
The model file names no subsystems; reactions are grouped by the subsystem or pathway that their identifiers have in BiGG, VMH, KEGG or MetaCyc, so a group may be only a fragment of its pathway.

1. L-2-Aminoadipate:2-oxoglutarate aminotransferase, EC 2.6.1.39
   2-Oxoglutarate + L-2-Aminoadipate ⇌ L-Glutamate + 2-Oxoadipate  (cytosol_0)
   Genes: ASC68776.1

2. rxn03012, EC 3.5.99.-
   L-2-Amino-6-oxopimelate → H2O + H+ + tetrahydrodipicolinate  (cytosol_0)
   Genes: unknown gene

3. Succinyl CoA 2 3 4 5 tetrahydropyridine 2 6 dicarboxylate N succinyltransferase, EC 2.3.1.117
   CoA + N-Succinyl-L-2-amino-6-oxopimelate → H2O + Succinyl-CoA + tetrahydrodipicolinate  (cytosol_0)
   Genes: (ASC64312.1 or ASC67019.1) or (ASC64312.1 or ASC67019.1)

4. N-Succinyl-LL-2,6-diaminoheptanedioate amidohydrolase, EC 3.5.1.18
   H2O + N-Succinyl-L-2,6-diaminopimelate ⇌ Succinate + LL-2,6-Diaminopimelate  (cytosol_0)
   Genes: ASC67018.1

5. LL-2,6-Diaminoheptanedioate 2-epimerase, EC 5.1.1.7
   LL-2,6-Diaminopimelate ⇌ meso-2,6-Diaminopimelate  (cytosol_0)
   Genes: ASC64902.1

6. meso 2 6 diaminoheptanedioate carboxy lyase L lysine forming, EC 4.1.1.20
   H+ + meso-2,6-Diaminopimelate ⇌ CO2 + L-Lysine  (cytosol_0)
   Genes: ASC64799.1 or ASC66942.1

7. UDP N acetylmuramoyl L alanyl D glutamate L meso 2 6 diaminoheptanedioate gamma ligase ADP forming, EC 6.3.2.13
   meso-2,6-Diaminopimelate + UDP-N-acetylmuramoyl-L-alanyl-D-glutamate + ATP → H+ + Phosphate + UDP-N-acetylmuramoyl-L-alanyl-D-gamma-glutamyl-meso-2-6-diaminopimelate + ADP  (cytosol_0)
   Genes: unknown gene

8. UDP N acetylmuramoyl L alanyl D glutamyl meso 2 6 diaminoheptanedioate D alanyl D alanine ligaseADP forming, EC 6.3.2.10, 6.3.2.15
   Ala-Ala + ATP + UDP-N-acetylmuramoyl-L-alanyl-D-gamma-glutamyl-meso-2-6-diaminopimelate → Phosphate + H+ + ADP + UDP-N-acetylmuramoyl-L-alanyl-D-glutamyl-6-carboxy-L-lysyl-D-alanyl- D-alanine  (cytosol_0)
   Genes: unknown gene